Nitrogen metabolism in Escherichia coli FDA505
Subsystem of AGORA2 Escherichia coli FDA505, a genome-scale metabolic model of Escherichia coli FDA505, version 2.01. It holds 7 reactions and 6 genes.

reaction | equation | compartment | EC | gene rule | PMID
CBMTHL: carbamate hydro-lyase | Cyanate + H2O -> Carbamate | cytosol | 4.2.1.104 | WP_000616247.1 or ECFDA505_RS22755 | -
CBMTHL2: carbamate hydro-lyase | Carbamate + 2 H+ <-> CO2 + Ammonium | cytosol | 4.2.1.104 | WP_000616247.1 or ECFDA505_RS22755 | -
CYNTCNL: Cyanate C-N-lyase | Cyanate + H+ + Bicarbonate <-> Carbamate + CO2 | cytosol | - | WP_000616247.1 or ECFDA505_RS22755 | -
HAMNOR: NADH:hydroxylamine oxidoreductase | H2O + NAD+ + Ammonium <-> 2 H+ + Hydroxylamine + NADH | cytosol | - | WP_000458817.1 or ECFDA505_RS19970 | -
NODOx: nitric oxide dioxygenase | NADH + 2 Nitric oxide + 2 O2 -> H+ + NAD+ + 2 Nitrate | cytosol | 1.14.12.17 | 1005471.3.3228_88.peg | -
NODOy: nitric oxide dioxygenase | NADPH + 2 Nitric oxide + 2 O2 -> H+ + NADP+ + 2 Nitrate | cytosol | 1.14.12.17 | 1005471.3.3228_88.peg | -
UGLYCH: Ureidoglycolate hydrolase | H2O + 2 H+ + (-)-Ureidoglycolate -> CO2 + glyoxylate + 2 Ammonium | cytosol | 3.5.3.19 | ECFDA505_RS21905 | -